Vitamin B2 metabolism in Escherichia coli O10K5LH4 str ATCC 23506
Subsystem of AGORA2 Escherichia coli O10K5LH4 str ATCC 23506, a genome-scale metabolic model of Escherichia coli O10K5LH4 str ATCC 23506, version 2.01. It holds 15 reactions and 19 genes.

1. 3,4-Dihydroxy-2-butanone-4-phosphate synthase (DB4PS), EC 4.1.99.12
   D-ribulose 5-phosphate(2-) -> 3,4-dihydroxy-2-butanone 4-phosphate + Formate + H+  (cytosol)
   Genes: 1246623.3.2888_6.peg

2. riboflavin synthase (RBFSa), EC 2.5.1.9
   4-(1-D-Ribitylamino)-5-aminouracil + 3,4-dihydroxy-2-butanone 4-phosphate -> 6,7-Dimethyl-8-(1-D-ribityl)lumazine + 2 H2O + phosphate  (cytosol)
   Genes: 1246623.3.212_8.peg

3. riboflavin synthase (RBFSb), EC 2.5.1.9
   2 6,7-Dimethyl-8-(1-D-ribityl)lumazine -> 4-(1-D-Ribitylamino)-5-aminouracil + Riboflavin  (cytosol)
   Genes: 1246623.3.2654_10.peg

4. CTP:riboflavin 5-phosphotransferase (RBF5PT)
   CTP + Riboflavin <-> CDP + FMN + H+  (cytosol)
   Genes: WP_001300387.1

5. FMN Adenylyltransferase (FMNAT), EC 2.7.7.2
   ATP + FMN + H+ -> FAD + Diphosphate  (cytosol)
   Genes: 1246623.3.3449_19_17.peg

6. FMN reductase (FMNRx), EC 1.5.1.29
   FMN + H+ + NADH -> Reduced FMN + NAD+  (cytosol)
   Genes: ECK5_RS02380 or WP_001028083.1

7. Riboflavin Kinase (RBFK), EC 2.7.1.26
   ATP + Riboflavin -> ADP + FMN + H+  (cytosol)
   Genes: 1246623.3.3449_19_17.peg

8. diaminohydroxyphosphoribosylaminopryrimidine deaminase (25drapp) (DHPPDA2), EC 3.5.4.26
   2,5-Diamino-6-(ribosylamino)-4-(3H)-pyrimidinone 5-phosphate + H2O + H+ -> 5-Amino-6-(5-phosphoribosylamino)uracil + Ammonium  (cytosol)
   Genes: 1246623.3.211_2_5.peg

9. 5-amino-6-(5-phosphoribosylamino)uracil reductase (APRAUR), EC 1.1.1.193
   5-Amino-6-(5-phosphoribosylamino)uracil + H+ + NADPH -> 5-Amino-6-(5-phosphoribitylamino)uracil + NADP+  (cytosol)
   Genes: 1246623.3.211_2_5.peg

10. pyrimidine phosphatase (PMDPHT), EC 3.1.3.-
   5-Amino-6-(5-phosphoribitylamino)uracil + H2O -> 4-(1-D-Ribitylamino)-5-aminouracil + phosphate  (cytosol)
   Genes: WP_001336489.1

11. Ferroxidase (FERO), EC 1.16.3.1
   4 Fe2+ + 4 H+ + O2 -> 4 Fe3+ + 2 H2O  (cytosol)
   Genes: ECK5_RS13555

12. GTP cyclohydrolase II (GTPCII), EC 3.5.4.25
   GTP + 3 H2O -> 2,5-Diamino-6-hydroxy-4-(5-phosphoribosylamino)-pyrimidine + Formate + 2 H+ + Diphosphate  (cytosol)
   Genes: 1246623.3.3035.peg

13. diaminohydroxyphosphoribosylaminopyrimidine deaminase (DHPPDA), EC 3.5.4.26
   2,5-Diamino-6-hydroxy-4-(5-phosphoribosylamino)-pyrimidine + H2O + H+ -> 5-Amino-6-(5-phosphoribosylamino)uracil + Ammonium  (cytosol)
   Genes: (ECK5_RS22165 and ECK5_RS22165) or (WP_001336279.1 or ECK5_RS11520)

14. GTP diphosphokinase (GTPDPK), EC 2.7.6.5
   ATP + GTP -> AMP + Guanosine 3-diphosphate 5-triphosphate + H+  (cytosol)
   Genes: ECK5_RS06555 or ECK5_RS01595 or WP_000226815.1

15. 5-Nucleotidase (dTMP) (NTD5_a), EC 3.1.3.35, 3.1.3.5, 3.1.3.89
   H2O + NMN -> phosphate + N-Ribosylnicotinamide  (cytosol)
   Genes: ECK5_RS21835 or ECK5_RS25365

Genes: 1246623.3.211_2_5.peg, 1246623.3.2888_6.peg, ECK5_RS22165, WP_001336279.1, ECK5_RS11520, ECK5_RS13555, 1246623.3.3449_19_17.peg, ECK5_RS02380, WP_001028083.1, 1246623.3.3035.peg, ECK5_RS06555, ECK5_RS01595, WP_000226815.1, ECK5_RS21835, ECK5_RS25365, WP_001336489.1, WP_001300387.1, 1246623.3.212_8.peg, 1246623.3.2654_10.peg